Diaphorobacter-nitroreducens (paromita98/RECONSTRUCTION-OF-GENOME-SCALE-METABOLIC-MODEL): 4-hydroxy-2(1H)-quinolone biosynthesis
Organism: Diaphorobacter nitroreducens
4 reactions and 2 genes.

1. chorismate pyruvate-lyase (amino-accepting; anthranilate-forming) (rxn00726_c0), EC 4.1.3.27
   NH3 + Chorismate → H2O + H+ + Pyruvate + Anthranilate  (cytosol)
   Genes: NZ_CP016278_1_2874774_2874214 and NZ_CP016278_1_2876605_2875124

2. Anthranilate:CoA ligase (AMP-forming) (rxn00723_c0), EC 6.2.1.32
   ATP + CoA + Anthranilate → PPi + AMP + Anthranilyl-CoA  (cytosol)

3. Chorismate pyruvate-lyase (amino-accepting) (rxn00727_c0), EC 4.1.3.27
   L-Glutamine + Chorismate → H+ + Pyruvate + L-Glutamate + Anthranilate  (cytosol)
   Genes: NZ_CP016278_1_2874774_2874214 and NZ_CP016278_1_2876605_2875124

4. N-Methylanthranilate:CoA ligase (AMP-forming) (rxn05125_c0), EC 6.2.1.32
   ATP + CoA + N-Methylanthranilate → PPi + AMP + N-Methylanthraniloyl-CoA  (cytosol)